blankName (saracardoso/Metabolic_Models): Folate metabolism
Organism: Homo sapiens
62 reactions and 18 genes.

1. MAR03925, EC 1.5.1.34
   dihydrobiopterin + H+ + NADH <=> NAD+ + tetrahydrobiopterin  (cytosol)
   Genes: QDPR
   Evidence: PMID 7317032

2. MAR04654, EC 1.5.1.3
   folate + NADH <=> dihydrofolate + NAD+  (cytosol)
   Genes: DHFR2 or DHFR
   Evidence: PMID 15153070, 1631094, 6882460

3. MAR04332, EC 1.5.1.3
   dihydrofolate + H+ + NADH => NAD+ + THF  (cytosol)
   Genes: DHFR2 or DHFR
   Evidence: PMID 15153070, 1631094, 6882460 Closed in the default model.

4. MAR03972
   formaldehyde + THF => 5,10-methylene-THF + H2O  (cytosol) Closed in the default model.

5. MAR04446, EC 1.5.1.20
   5,10-methylene-THF + 2 H+ + NADPH => 5-methyl-THF + NADP+  (cytosol)
   Genes: MTHFR
   Evidence: PMID 7920641 Closed in the default model.

6. MAR04448, EC 1.5.1.20
   5,10-methylene-THF + 2 H+ + NADH => 5-methyl-THF + NAD+  (cytosol)
   Genes: MTHFR
   Evidence: PMID 1119805, 2383427 Closed in the default model.

7. MAR04333, EC 1.5.1.3
   dihydrofolate + H+ + NADPH <=> NADP+ + THF  (cytosol)
   Genes: DHFR2 or DHFR
   Evidence: PMID 15153070, 16171773, 1631094, 6882460, 962851

8. MAR04338, EC 3.5.4.9, 6.3.4.3
   ATP + formate + THF => 10-formyl-THF + ADP + Pi  (cytosol)
   Genes: MTHFD1
   Evidence: PMID 12024029, 16171773, 3053686 Closed in the default model.

9. MAR04336, EC 1.5.1.6
   10-formyl-THF + H2O + NADP+ => CO2 + H+ + NADPH + THF  (cytosol)
   Genes: ALDH1L2 or ALDH1L1
   Evidence: PMID 10204077, 12065246, 2733692, 3196754 Closed in the default model.

10. MAR08108, EC 6.3.2.17
   4 ATP + 4 glutamate + THF => 4 ADP + 4 H+ + pentaglutamyl-folate(THF) + 4 Pi  (cytosol)
   Genes: FPGS

11. MAR08109, EC 6.3.2.17
   ATP + glutamate + pentaglutamyl-folate(THF) => ADP + H+ + hexaglutamyl-folate(THF) + Pi  (cytosol)
   Genes: FPGS

12. MAR08110, EC 6.3.2.17
   ATP + glutamate + hexaglutamyl-folate(THF) => ADP + H+ + heptaglutamyl-folate(THF) + Pi  (cytosol)
   Genes: FPGS

13. MAR04503, EC 3.5.4.9
   10-formyl-THF + H+ <=> 5,10-methenyl-THF + H2O  (cytosol)
   Genes: MTHFD1
   Evidence: PMID 12937168, 16171773, 3053686

14. MAR03929, EC 4.3.1.4
   5,10-methenyl-THF + NH3 => 5-formiminotetrahydrofolate + H+  (cytosol)
   Genes: FTCD
   Evidence: PMID 10673422, 10773664, 14697341, 15272307, 7050870 Closed in the default model.

15. MAR04442, EC 1.5.1.5
   5,10-methenyl-THF + NADPH => 5,10-methylene-THF + NADP+  (cytosol)
   Genes: MTHFD1
   Evidence: PMID 12937168, 14597174, 15033905, 16171773, 23838, 3053686, 8218174 Closed in the default model.

16. MAR08144, EC 1.5.1.5
   5,10-methenyl-THF + NADH => 5,10-methylene-THF + NAD+  (cytosol)
   Genes: MTHFD1 Closed in the default model.

17. MAR07908, EC 6.3.2.17
   10-formyl-THF + 4 ATP + 4 glutamate => 10-formyl-THF-glu(5) + 4 ADP + 4 H+ + 4 Pi  (cytosol)
   Genes: FPGS

18. MAR07910, EC 6.3.2.17
   10-formyl-THF-glu(5) + ATP + glutamate => 10-formyl-THF-glu(6) + ADP + H+ + Pi  (cytosol)
   Genes: FPGS

19. MAR07912, EC 6.3.2.17
   10-formyl-THF-glu(6) + ATP + glutamate => 10-formyl-THF-glu(7) + ADP + H+ + Pi  (cytosol)
   Genes: FPGS

20. MAR08105, EC 6.3.2.17
   4 ATP + dihydrofolate + 4 glutamate => 4 ADP + 4 H+ + pentaglutamyl-folate(DHF) + 4 Pi  (cytosol)
   Genes: FPGS

21. MAR08106, EC 6.3.2.17
   ATP + glutamate + pentaglutamyl-folate(DHF) => ADP + H+ + hexaglutamyl-folate(DHF) + Pi  (cytosol)
   Genes: FPGS

22. MAR08107, EC 6.3.2.17
   ATP + glutamate + hexaglutamyl-folate(DHF) => ADP + H+ + heptaglutamyl-folate(DHF) + Pi  (cytosol)
   Genes: FPGS

23. MAR04655, EC 1.5.1.3
   folate + NADPH => dihydrofolate + NADP+  (cytosol)
   Genes: DHFR2 or DHFR
   Evidence: PMID 15153070, 16171773, 1631094, 4396284, 6882460, 962851 Closed in the default model.

24. MAR04656, EC 1.5.1.3
   folate + NADPH => dihydrofolate + NADP+  (mitochondria)
   Genes: DHFR2 or DHFR
   Evidence: PMID 15153070, 16171773, 1631094, 4396284, 6882460, 962851 Closed in the default model.

25. MAR04335, EC 1.5.1.3
   dihydrofolate + H+ + NADPH => NADP+ + THF  (mitochondria)
   Genes: DHFR2 or DHFR
   Evidence: PMID 15153070, 16171773, 1631094, 6882460, 962851 Closed in the default model.

26. MAR03923, EC 1.8.1.4, 2.1.2.10
   glycine + NAD+ + THF => 5,10-methylene-THF + CO2 + H+ + NADH + NH3  (mitochondria)
   Genes: DLD and GCSH and AMT and GLDC
   Evidence: PMID 7916605 Closed in the default model.

27. MAR04440, EC 1.5.1.15
   5,10-methenyl-THF + NADH <=> 5,10-methylene-THF + NAD+  (mitochondria)
   Genes: MTHFD2 or MTHFD2L
   Evidence: PMID 12024029, 1392622, 16171773, 3258307, 8218174

28. MAR04340, EC 3.5.4.9, 6.3.4.3
   ATP + formate + THF => 10-formyl-THF + ADP + Pi  (mitochondria)
   Genes: MTHFD2 or MTHFD1L or MTHFD2L
   Evidence: PMID 12024029, 16171773, 3053686 Closed in the default model.

29. MAR04505, EC 3.5.4.9
   10-formyl-THF + H+ <=> 5,10-methenyl-THF + H2O  (mitochondria)
   Genes: MTHFD2 or MTHFD1L or MTHFD2L
   Evidence: PMID 12937168, 16171773, 3053686

30. MAR04444, EC 1.5.1.5
   5,10-methenyl-THF + NADPH => 5,10-methylene-THF + NADP+  (mitochondria)
   Genes: MTHFD2 or MTHFD1 or MTHFD1L
   Evidence: PMID 12937168, 14597174, 15033905, 16171773, 23838, 3053686, 8218174 Closed in the default model.

31. MAR04665, EC 2.1.2.10
   5,10-methenyl-THF + H2O => 5-formyl-THF + H+  (mitochondria)
   Genes: DLD and GCSH and AMT and GLDC
   Evidence: PMID 7916605

32. MAR04666, EC 6.3.3.2
   5-formyl-THF + ATP => 5,10-methenyl-THF + ADP + Pi  (mitochondria)
   Genes: MTHFS
   Evidence: PMID 12207015, 12764149, 8522195

33. MAR07909, EC 6.3.2.17
   10-formyl-THF + 4 ATP + 4 glutamate => 10-formyl-THF-glu(5) + 4 ADP + 4 H+ + 4 Pi  (mitochondria)
   Genes: FPGS

34. MAR07911, EC 6.3.2.17
   10-formyl-THF-glu(5) + ATP + glutamate => 10-formyl-THF-glu(6) + ADP + H+ + Pi  (mitochondria)
   Genes: FPGS

35. MAR07913, EC 6.3.2.17
   10-formyl-THF-glu(6) + ATP + glutamate => 10-formyl-THF-glu(7) + ADP + H+ + Pi  (mitochondria)
   Genes: FPGS

36. MAR08115, EC 6.3.2.17
   4 ATP + 4 glutamate + THF => 4 ADP + 4 H+ + pentaglutamyl-folate(THF) + 4 Pi  (mitochondria)
   Genes: FPGS

37. MAR08116, EC 6.3.2.17
   ATP + glutamate + pentaglutamyl-folate(THF) => ADP + H+ + hexaglutamyl-folate(THF) + Pi  (mitochondria)
   Genes: FPGS

38. MAR08117, EC 6.3.2.17
   ATP + glutamate + hexaglutamyl-folate(THF) => ADP + H+ + heptaglutamyl-folate(THF) + Pi  (mitochondria)
   Genes: FPGS

39. MAR08112, EC 6.3.2.17
   4 ATP + dihydrofolate + 4 glutamate => 4 ADP + 4 H+ + pentaglutamyl-folate(DHF) + 4 Pi  (mitochondria)
   Genes: FPGS

40. MAR08113, EC 6.3.2.17
   ATP + glutamate + pentaglutamyl-folate(DHF) => ADP + H+ + hexaglutamyl-folate(DHF) + Pi  (mitochondria)
   Genes: FPGS

41. MAR08114, EC 6.3.2.17
   ATP + glutamate + hexaglutamyl-folate(DHF) => ADP + H+ + heptaglutamyl-folate(DHF) + Pi  (mitochondria)
   Genes: FPGS

42. MAR09726, EC 2.1.2.5
   5-formyl-THF + glutamate => H+ + THF + N-formyl-L-glutamate  (cytosol)
   Genes: FTCD Closed in the default model.

43. MAR07922, EC 3.4.19.9
   10-formyl-THF-glu(7) + H2O => 10-formyl-THF-glu(6) + glutamate  (extracellular)
   Genes: GGH

44. MAR07921, EC 3.4.19.9
   10-formyl-THF-glu(6) + H2O => 10-formyl-THF-glu(5) + glutamate  (extracellular)
   Genes: GGH

45. MAR07920, EC 3.4.19.9
   10-formyl-THF-glu(5) + 4 H2O => 10-formyl-THF + 4 glutamate  (extracellular)
   Genes: GGH

46. MAR07925, EC 3.4.19.9
   10-formyl-THF-glu(7) + H2O => 10-formyl-THF-glu(6) + glutamate  (lysosome)
   Genes: GGH

47. MAR07919, EC 3.4.19.9
   10-formyl-THF-glu(6) + H2O => 10-formyl-THF-glu(5) + glutamate  (lysosome)
   Genes: GGH

48. MAR07916, EC 3.4.19.9
   10-formyl-THF-glu(5) + 4 H2O => 10-formyl-THF + 4 glutamate  (lysosome)
   Genes: GGH

49. MAR08139, EC 3.4.19.9
   H2O + heptaglutamyl-folate(DHF) => glutamate + hexaglutamyl-folate(DHF)  (extracellular)
   Genes: GGH

50. MAR08135, EC 3.4.19.9
   H2O + hexaglutamyl-folate(DHF) => glutamate + pentaglutamyl-folate(DHF)  (extracellular)
   Genes: GGH

51. MAR08129, EC 3.4.19.9
   4 H2O + pentaglutamyl-folate(DHF) => dihydrofolate + 4 glutamate  (extracellular)
   Genes: GGH

52. MAR08140, EC 3.4.19.9
   H2O + heptaglutamyl-folate(DHF) => glutamate + hexaglutamyl-folate(DHF)  (lysosome)
   Genes: GGH

53. MAR08136, EC 3.4.19.9
   H2O + hexaglutamyl-folate(DHF) => glutamate + pentaglutamyl-folate(DHF)  (lysosome)
   Genes: GGH

54. MAR08130, EC 3.4.19.9
   4 H2O + pentaglutamyl-folate(DHF) => dihydrofolate + 4 glutamate  (lysosome)
   Genes: GGH

55. MAR08141, EC 3.4.19.9
   H2O + heptaglutamyl-folate(THF) => glutamate + hexaglutamyl-folate(THF)  (extracellular)
   Genes: GGH

56. MAR08137, EC 3.4.19.9
   H2O + hexaglutamyl-folate(THF) => glutamate + pentaglutamyl-folate(THF)  (extracellular)
   Genes: GGH

57. MAR08132, EC 3.4.19.9
   4 H2O + pentaglutamyl-folate(THF) => 4 glutamate + THF  (extracellular)
   Genes: GGH

58. MAR08142, EC 3.4.19.9
   H2O + heptaglutamyl-folate(THF) => glutamate + hexaglutamyl-folate(THF)  (lysosome)
   Genes: GGH

59. MAR08138, EC 3.4.19.9
   H2O + hexaglutamyl-folate(THF) => glutamate + pentaglutamyl-folate(THF)  (lysosome)
   Genes: GGH

60. MAR08133, EC 3.4.19.9
   4 H2O + pentaglutamyl-folate(THF) => 4 glutamate + THF  (lysosome)
   Genes: GGH

61. MAR08143, EC 6.3.3.2
   5-formyl-THF + ATP => 5,10-methenyl-THF + ADP + Pi  (cytosol)
   Genes: MTHFS

62. MAR08758, EC 1.5.1.6
   formate + NAD+ => CO2 + NADH  (cytosol)
   Genes: ALDH1L2 or ALDH1L1 Closed in the default model.